inosine-5'-phosphate biosynthesis I in Bacteroides caccae
Subsystem of Generated by homology with MetaCyc database (JunGeng/Microbiota-D3), a genome-scale metabolic model of Bacteroides caccae. It holds 4 reactions and 4 genes.

- IMP + H2O <-> 5-formamido-1-(5-phospho-D-ribosyl)-imidazole-4-carboxamide in the system. inosine monophosphate cyclohydrolase;IMP cyclohydrolase (EC 3.5.4.10), encoded by WP_005675646.1 or WP_032855461.1.
- 5-amino-1-(5-phospho-D-ribosyl)imidazole-4-carboxamide + FORMYL-THF-GLU-N <-> 5-formamido-1-(5-phospho-D-ribosyl)-imidazole-4-carboxamide + H4PteGlun in the system. phosphoribosylaminoimidazolecarboxamide formyltransferase;AICAR transformylase;aminoimidazole carboxamide ribonucleotide formyltransferase (EC 2.1.2.3), encoded by WP_005675646.1 or WP_032855461.1.
- ATP + L-aspartate + 5-amino-1-(5-phospho-D-ribosyl)imidazole-4-carboxylate -> ADP + 5'-phosphoribosyl-4-(N-succinocarboxamide)-5-aminoimidazole + H+ + phosphate in the system. phosphoribosylaminoimidazole-succinocarboxamide synthase;phosphoribosylamidoimidazole-succinocarboxamide synthetase (EC 6.3.2.6), encoded by WP_005677308.1.
- 5'-phosphoribosyl-4-(N-succinocarboxamide)-5-aminoimidazole <-> 5-amino-1-(5-phospho-D-ribosyl)imidazole-4-carboxamide + fumarate in the system. adenylosuccinate lyase;SAICAR lyase;5'-phosphoribosyl-4-(N-succinocarboxamide)-5-aminoimidazole lyase (EC 4.3.2.2), encoded by WP_005679146.1.